Lreu_3c6 (Lactobacillus_reuteri_MM41A_GEM): Tyrosine, Tryptophan, and Phenylalanine Metabolism
Organism: Limosilactobacillus reuteri
16 reactions and 24 genes.
The model file names no subsystems; reactions are grouped by the subsystem or pathway that their identifiers have in BiGG, VMH, KEGG or MetaCyc, so a group may be only a fragment of its pathway.

1. 3-deoxy-D-arabino-heptulosonate 7-phosphate synthetase, EC 2.5.1.54
   D-Erythrose 4-phosphate + H2O + Phosphoenolpyruvate → 2-Dehydro-3-deoxy-D-arabino-heptonate 7-phosphate + Phosphate  (cytosol)
   Genes: LLMG_RS00665_missing or LLMG_RS06200_missing

2. 3-dehydroquinate synthase, EC 4.2.3.4
   2-Dehydro-3-deoxy-D-arabino-heptonate 7-phosphate → 3-Dehydroquinate + Phosphate  (cytosol)
   Genes: LLMG_RS09700_missing

3. 3-dehydroquinate dehydratase, irreversible, EC 4.2.1.10
   3-Dehydroquinate ⇌ 3-Dehydroshikimate + H2O  (cytosol)
   Genes: LLMG_RS04035_missing

4. Shikimate dehydrogenase, EC 1.1.1.25, 1.1.1.282
   3-Dehydroshikimate + H+ + Nicotinamide adenine dinucleotide phosphate - reduced ⇌ Nicotinamide adenine dinucleotide phosphate + Shikimate  (cytosol)
   Genes: LLMG_RS09705_missing

5. Shikimate kinase, EC 2.7.1.71
   ATP + Shikimate → ADP + H+ + Shikimate 5-phosphate  (cytosol)
   Genes: LLMG_RS09635_missing

6. 3-phosphoshikimate 1-carboxyvinyltransferase, EC 2.5.1.19
   Phosphoenolpyruvate + Shikimate 5-phosphate ⇌ 5-O-(1-Carboxyvinyl)-3-phosphoshikimate + Phosphate  (cytosol)
   Genes: LLMG_RS09640_missing

7. Chorismate synthase, EC 4.2.3.5
   5-O-(1-Carboxyvinyl)-3-phosphoshikimate → Chorismate + Phosphate  (cytosol)
   Genes: LLMG_RS09680_missing

8. Anthranilate synthase, EC 4.1.3.27
   Chorismate + L-Glutamine → Anthranilate + L-Glutamate + H+ + Pyruvate  (cytosol)
   Genes: LLMG_RS05235_missing and LLMG_RS05240_missing

9. Anthranilate phosphoribosyltransferase, EC 2.4.2.18
   Anthranilate + 5-Phospho-alpha-D-ribose 1-diphosphate → Diphosphate + N-(5-Phospho-D-ribosyl)anthranilate  (cytosol)
   Genes: LLMG_RS05245_missing

10. Phosphoribosylanthranilate isomerase (irreversible), EC 5.3.1.24
   N-(5-Phospho-D-ribosyl)anthranilate ⇌ 1-(2-Carboxyphenylamino)-1-deoxy-D-ribulose 5-phosphate  (cytosol)
   Genes: LLMG_RS05270_missing

11. Indole-3-glycerol-phosphate synthase, EC 4.1.1.48
   1-(2-Carboxyphenylamino)-1-deoxy-D-ribulose 5-phosphate + H+ → C'-(3-Indolyl)-glycerol 3-phosphate + CO2 + H2O  (cytosol)
   Genes: LLMG_RS05265_missing

12. Tryptophan synthase (indoleglycerol phosphate), EC 4.2.1.20
   C'-(3-Indolyl)-glycerol 3-phosphate + L-Serine → Glyceraldehyde 3-phosphate + H2O + L-Tryptophan  (cytosol)
   Genes: LLMG_RS05280_missing and LLMG_RS05285_missing

13. Phenylalanine transaminase, EC 2.6.1.1, 2.6.1.42, 2.6.1.5, 2.6.1.57, 2.6.1.58, 2.6.1.9
   2-Oxoglutarate + L-Phenylalanine ⇌ L-Glutamate + Phenylpyruvate  (cytosol)
   Genes: ((LLMG_RS06585_missing or (LRLP16767_RS03440 or LLMG_RS10105_missing)) or (LRLP16767_RS03255 or lp_2684_missing or lp_1739_missing)) or LRLP16767_RS08770

14. Tyrosine transaminase, EC 2.6.1.1, 2.6.1.5, 2.6.1.57, 2.6.1.9
   2-Oxoglutarate + L-Tyrosine ⇌ 3-(4-Hydroxyphenyl)pyruvate + L-Glutamate  (cytosol)
   Genes: ((LLMG_RS06585_missing or (LRLP16767_RS03440 or LLMG_RS10105_missing)) or (LRLP16767_RS03255 or lp_2684_missing or lp_1739_missing)) or LRLP16767_RS08770

15. Chorismate mutase, EC 5.4.99.5
   Chorismate → Prephenate  (cytosol)
   Genes: LLMG_RS12465_missing

16. Prephenate dehydrogenase, EC 1.3.1.12
   Nicotinamide adenine dinucleotide + Prephenate → 3-(4-Hydroxyphenyl)pyruvate + CO2 + Nicotinamide adenine dinucleotide - reduced  (cytosol)
   Genes: LLMG_RS09645_missing